Path2Models BMID000000141596: Arginine and proline metabolism
Organism: Conexibacter woesei (strain DSM 14684 / JCM 11494 / NBRC 100937 / ID131577)
63 reactions and 150 genes.
The model assigns no subsystems; reactions are grouped by the KEGG pathway of their KEGG reaction, so a group may be only a fragment of its pathway. Arrows are two-way because the pipeline did not curate directions.

1. L-Glutamate:ammonia ligase (ADP-forming), EC 6.3.1.2
   H(+) + L-glutamine zwitterion + ADP + phosphate <=> NH4(+) + ATP + L-glutamate  (intracellular)
   Genes: Cwoe_0448 or Cwoe_1618 or Cwoe_4242 or Cwoe_4406 or Cwoe_4416 or MetaCyc_GH82_448_MONOMER or MetaCyc_GH82_1630_MONOMER or MetaCyc_GH82_4276_MONOMER or MetaCyc_GH82_4440_MONOMER

2. L-glutamate:NAD+ oxidoreductase (deaminating), EC 1.4.1.2, 1.4.1.3, 1.4.1.4
   H2O + NAD(+) + L-glutamate <=> H(+) + NADH(2-) + NH4(+) + 2-oxoglutarate  (intracellular)
   Genes: Cwoe_0703 or Cwoe_4091 or Cwoe_1817 or Cwoe_1818

3. L-Glutamate:NADP+ oxidoreductase (deaminating), EC 1.4.1.13, 1.4.1.2, 1.4.1.3, 1.4.1.4
   H2O + NADP(+) + L-glutamate <=> H(+) + NH4(+) + 2-oxoglutarate + NADPH  (intracellular)
   Genes: Cwoe_0703 or Cwoe_4091 or Cwoe_1817 or Cwoe_1818 or MetaCyc_GH82_1831_MONOMER

4. N2-Acetyl-L-ornithine:2-oxoglutarate aminotransferase, EC 2.6.1.11
   2-oxoglutarate + N(2)-acetyl-L-ornithine zwitterion <=> 2-acetamido-5-oxopentanoate + L-glutamate  (intracellular)
   Genes: MetaCyc_GH82_3636_MONOMER

5. N-acetyl-L-glutamate-5-semialdehyde:NADP+ 5-oxidoreductase (phosphrylating), EC 1.2.1.38
   H(+) + N-acetyl-L-gamma-glutamyl phosphate(3-) + NADPH <=> 2-acetamido-5-oxopentanoate + NADP(+) + phosphate  (intracellular)
   Genes: Cwoe_3615 or MetaCyc_GH82_3639_MONOMER

6. (S)-1-pyrroline-5-carboxylate:NADP+ oxidoreductase, EC 1.5.1.12
   2 H2O + (S)-1-pyrroline-5-carboxylate + NADP(+) <=> H(+) + NADPH + L-glutamate  (intracellular)
   Genes: Cwoe_0535 or Cwoe_3163

7. (S)-1-pyrroline-5-carboxylate:NAD+ oxidoreductase, EC 1.5.1.-, 1.5.1.12
   2 H2O + (S)-1-pyrroline-5-carboxylate + NAD(+) <=> H(+) + NADH(2-) + L-glutamate  (intracellular)
   Genes: Cwoe_0535 or Cwoe_3163 or MetaCyc_GH82_3183_MONOMER

8. acetyl-CoA:L-glutamate N-acetyltransferase, EC 2.1.4.1, 2.3.1.1
   H(+) + CoA + N-acetyl-L-glutamate(2-) <=> acetyl-CoA(4-) + L-glutamate  (intracellular)
   Genes: Cwoe_3614 or MetaCyc_GH82_3638_MONOMER

9. N2-Acetyl-L-ornithine:L-glutamate N-acetyltransferase, EC 2.3.1.35
   L-ornithinium(1+) + N-acetyl-L-glutamate(2-) <=> N(2)-acetyl-L-ornithine zwitterion + L-glutamate  (intracellular)
   Genes: Cwoe_3614 or Cwoe_0810 or Cwoe_2321 or Cwoe_2784 or Cwoe_2806 or Cwoe_4015 or MetaCyc_GH82_3638_MONOMER

10. N2-Acetyl-L-ornithine amidohydrolase, EC 3.5.1.14, 3.5.1.16
   H2O + N(2)-acetyl-L-ornithine zwitterion <=> L-ornithinium(1+) + acetate  (intracellular)
   Genes: Cwoe_0810 or Cwoe_2321 or Cwoe_2784 or Cwoe_2806 or Cwoe_4015 or Cwoe_3614 or MetaCyc_GH82_812_MONOMER

11. L-Arginine:glycine amidinotransferase, EC 2.1.4.1
   L-ornithinium(1+) + guanidinoacetic acid zwitterion <=> glycine + L-argininium(1+)  (intracellular)
   Genes: Cwoe_2444

12. 2-(Nomega-L-arginino)succinate arginine-lyase (fumarate-forming), EC 4.3.2.1
   L-argininium(1+) + fumarate(2-) <=> (N(omega)-L-arginino)succinate(1-)  (intracellular)
   Genes: Cwoe_3544 or MetaCyc_GH82_3568_MONOMER

13. L-Citrulline:L-aspartate ligase (AMP-forming), EC 6.3.4.5
   H(+) + diphosphate(3-) + AMP + (N(omega)-L-arginino)succinate(1-) <=> L-citrulline zwitterion + ATP + L-aspartate(1-)  (intracellular)
   Genes: Cwoe_3610 or MetaCyc_GH82_3634_MONOMER

14. Carbamoyl-phosphate:L-ornithine carbamoyltransferase, EC 2.1.3.3
   H(+) + L-citrulline zwitterion + phosphate <=> L-ornithinium(1+) + carbamoyl phosphate(2-)  (intracellular)
   Genes: Cwoe_0778 or MetaCyc_GH82_780_MONOMER

15. L-Arginine amidinohydrolase, EC 3.5.3.1
   H2O + L-argininium(1+) <=> L-ornithinium(1+) + urea  (intracellular)
   Genes: Cwoe_0654 or Cwoe_2669 or Cwoe_5820 or MetaCyc_GH82_654_MONOMER or MetaCyc_GH82_996_MONOMER or MetaCyc_GH82_2684_MONOMER or MetaCyc_GH82_5868_MONOMER

16. L-Arginine:4-aminobutanoate amidinotransferase, EC 2.1.4.1
   L-ornithinium(1+) + 4-guanidinobutanoic acid zwitterion <=> 4-aminobutanoate + L-argininium(1+)  (intracellular)
   Genes: Cwoe_2444

17. 4-Aminobutyraldehyde:NAD+ oxidoreductase, EC 1.2.1.3
   H2O + 4-ammoniobutanal + NADP(+) <=> 2 H(+) + 4-aminobutanoate + NADPH  (intracellular)
   Genes: Cwoe_2249 or Cwoe_2635

18. 4-aminobutanal:NAD+ 1-oxidoreductase, EC 1.2.1.-, 1.2.1.19, 1.2.1.3
   H2O + 4-ammoniobutanal + NAD(+) <=> 2 H(+) + NADH(2-) + 4-aminobutanoate  (intracellular)
   Genes: Cwoe_2249 or Cwoe_2635 or MetaCyc_GH82_991_MONOMER or MetaCyc_GH82_1564_MONOMER or MetaCyc_GH82_2125_MONOMER or MetaCyc_GH82_2260_MONOMER or MetaCyc_GH82_2616_MONOMER or MetaCyc_GH82_4271_MONOMER

19. 4-Guanidinobutanoate amidinohydrolase, EC 3.5.3.7
   urea + 4-aminobutanoate <=> 4-guanidinobutanoic acid zwitterion + H2O  (intracellular)
   Genes: Cwoe_2444 or MetaCyc_GH82_2594_MONOMER

20. 4-Guanidinobutanamide amidohydrolase, EC 3.5.1.4
   H2O + 4-guanidiniumylbutanamide(1+) <=> 4-guanidinobutanoic acid zwitterion + NH4(+)  (intracellular)
   Genes: Cwoe_1278 or Cwoe_5815 or MetaCyc_GH82_530_MONOMER or MetaCyc_GH82_575_MONOMER or MetaCyc_GH82_1289_MONOMER or MetaCyc_GH82_2042_MONOMER or MetaCyc_GH82_2135_MONOMER or MetaCyc_GH82_2141_MONOMER or MetaCyc_GH82_2256_MONOMER or MetaCyc_GH82_2343_MONOMER or MetaCyc_GH82_2596_MONOMER or MetaCyc_GH82_3015_MONOMER or MetaCyc_GH82_3907_MONOMER or MetaCyc_GH82_4401_MONOMER or MetaCyc_GH82_5863_MONOMER

21. Urea amidohydrolase, EC 3.5.1.5
   2 H(+) + urea + H2O <=> CO(2) + 2 NH4(+)  (intracellular)
   Genes: Cwoe_3503 or Cwoe_3504 or MetaCyc_GH82_3524_MONOMER or MetaCyc_GH82_3525_MONOMER

22. N-Carbamoylputrescine amidohydrolase, EC 3.5.1.53
   2 H(+) + N-carbamoylputrescinium(1+) + H2O <=> putrescine + CO(2) + NH4(+)  (intracellular)
   Genes: Cwoe_4218

23. urea-1-carboxylate amidohydrolase, EC 3.5.1.54
   3 H(+) + urea-1-carboxylate + H2O <=> 2 CO(2) + 2 NH4(+)  (intracellular)

24. L-Arginine:oxygen 2-oxidoreductase (decarboxylating), EC 1.13.12.1
   dioxygen + L-argininium(1+) <=> CO(2) + H2O + 4-guanidiniumylbutanamide(1+)  (intracellular)

25. ATP:carbamate phosphotransferase, EC 2.7.2.2
   2 H(+) + carbamoyl phosphate(2-) + ADP <=> CO(2) + NH4(+) + ATP  (intracellular)

26. S-adenosyl-L-methionine carboxy-lyase [(5-deoxy-5-adenosyl)(3-aminopropyl)methylsulfonium-forming], EC 4.1.1.50
   H(+) + S-adenosyl-L-methionine <=> CO(2) + S-adenosylmethioninaminium  (intracellular)

27. S-adenosylmethioninamine:spermidine 3-aminopropyltransferase, EC 2.5.1.16, 2.5.1.22
   H(+) + 5'-S-methyl-5'-thioadenosine + spermine(4+) <=> spermidine(3+) + S-adenosylmethioninaminium  (intracellular)
   Genes: MetaCyc_GH82_1573_MONOMER

28. S-adenosylmethioninamine:putrescine 3-aminopropyltransferase, EC 2.5.1.16
   H(+) + spermidine(3+) + 5'-S-methyl-5'-thioadenosine <=> putrescine + S-adenosylmethioninaminium  (intracellular)
   Genes: MetaCyc_GH82_2985_MONOMER

29. Agmatine amidinohydrolase, EC 3.5.3.11
   H2O + agmatinium(2+) <=> urea + putrescine  (intracellular)
   Genes: Cwoe_2579 or Cwoe_4275 or MetaCyc_GH82_654_MONOMER or MetaCyc_GH82_996_MONOMER or MetaCyc_GH82_2594_MONOMER or MetaCyc_GH82_2684_MONOMER or MetaCyc_GH82_4309_MONOMER or MetaCyc_GH82_5868_MONOMER

30. glutamate putrescine ligase, EC 6.3.1.11
   H(+) + gamma-L-glutamylputrescinium(1+) + ADP + phosphate <=> putrescine + ATP + L-glutamate  (intracellular)
   Genes: MetaCyc_GH82_4450_MONOMER

31. L-Glutamate 5-semialdehyde:NAD+ oxidoreductase, EC 1.5.1.12
   H2O + L-glutamic 5-semialdehyde zwitterion + NAD(+) <=> 2 H(+) + NADH(2-) + L-glutamate  (intracellular)
   Genes: Cwoe_0535 or Cwoe_3163

32. ATP:L-glutamate 5-phosphotransferase, EC 2.7.2.11
   ATP + L-glutamate <=> L-gamma-glutamyl phosphate(2-) + ADP  (intracellular)
   Genes: Cwoe_2670 or MetaCyc_GH82_2685_MONOMER

33. L-glutamate-5-semialdehyde:NADP+ 5-oxidoreductase (phosphorylating), EC 1.2.1.41
   H(+) + L-gamma-glutamyl phosphate(2-) + NADPH <=> L-glutamic 5-semialdehyde zwitterion + NADP(+) + phosphate  (intracellular)
   Genes: Cwoe_2672 or MetaCyc_GH82_2687_MONOMER

34. R03314
   H(+) + H2O + (S)-1-pyrroline-5-carboxylate <=> L-glutamic 5-semialdehyde zwitterion  (intracellular)

35. L-Proline:NADP+ 5-oxidoreductase, EC 1.5.1.2
   2 H(+) + (S)-1-pyrroline-5-carboxylate + NADPH <=> L-proline + NADP(+)  (intracellular)
   Genes: Cwoe_3521 or Cwoe_0662 or Cwoe_3163 or MetaCyc_GH82_3542_MONOMER

36. trans-4-Hydroxy-L-proline:NADP+ 5-oxidoreductase, EC 1.5.1.12, 1.5.1.2
   H(+) + H(+) + NADPH + 1-pyrroline-3-hydroxy-5-carboxylate <=> NADP(+) + trans-4-hydroxy-L-proline zwitterion  (intracellular)
   Genes: Cwoe_3521

37. trans-4-Hydroxy-L-proline:NAD+ 5-oxidoreductase, EC 1.5.1.12, 1.5.1.2
   H(+) + H(+) + NADH(2-) + 1-pyrroline-3-hydroxy-5-carboxylate <=> NAD(+) + trans-4-hydroxy-L-proline zwitterion  (intracellular)
   Genes: Cwoe_3521

38. trans-4-Hydroxy-L-proline:(acceptor) oxidoreductase, EC 1.5.-.-, 1.5.1.12, 1.5.99.8
   H(+) + FADH2 + 1-pyrroline-3-hydroxy-5-carboxylate <=> trans-4-hydroxy-L-proline zwitterion + FAD  (intracellular)
   Genes: Cwoe_3521

39. L-Proline:NAD+ 5-oxidoreductase, EC 1.5.1.2, 1.5.99.8
   H(+) + H(+) + NADH(2-) + (S)-1-pyrroline-5-carboxylate <=> L-proline + NAD(+)  (intracellular)
   Genes: Cwoe_3521 or Cwoe_0662 or Cwoe_3163

40. L-1-Pyrroline-3-hydroxy-5-carboxylate:NAD+ oxidoreductase, EC 1.5.1.-, 1.5.1.12
   2 H2O + NAD(+) + 1-pyrroline-3-hydroxy-5-carboxylate <=> H(+) + NADH(2-) + 4-hydroxy-L-glutamate(1-)  (intracellular)
   Genes: Cwoe_0535 or Cwoe_3163

41. L-1-Pyrroline-3-hydroxy-5-carboxylate:NADP+ oxidoreductase, EC 1.5.1.12
   2 H2O + NADP(+) + 1-pyrroline-3-hydroxy-5-carboxylate <=> H(+) + 4-hydroxy-L-glutamate(1-) + NADPH  (intracellular)
   Genes: Cwoe_0535 or Cwoe_3163

42. L-erythro-4-Hydroxyglutamate:NAD+ oxidoreductase, EC 1.5.1.12, 1.5.99.8
   H2O + L-4-hydroxyglutamate semialdehyde + NAD(+) <=> 2 H(+) + NADH(2-) + 4-hydroxy-L-glutamate(1-)  (intracellular)
   Genes: Cwoe_0535 or Cwoe_3163 or Cwoe_0662

43. N4-Acetylaminobutanal:NAD+ oxidoreductase, EC 1.2.1.3
   2 H(+) + NADH(2-) + 4-acetamidobutanoate <=> 4-acetamidobutanal + H2O + NAD(+)  (intracellular)
   Genes: Cwoe_2249 or Cwoe_2635 or MetaCyc_GH82_535_MONOMER or MetaCyc_GH82_1063_MONOMER or MetaCyc_GH82_1257_MONOMER or MetaCyc_GH82_1432_MONOMER or MetaCyc_GH82_2264_MONOMER or MetaCyc_GH82_2311_MONOMER or MetaCyc_GH82_2650_MONOMER or MetaCyc_GH82_2944_MONOMER or MetaCyc_GH82_3183_MONOMER or MetaCyc_GH82_3981_MONOMER or MetaCyc_GH82_4028_MONOMER or MetaCyc_GH82_4080_MONOMER or MetaCyc_GH82_4127_MONOMER or MetaCyc_GH82_4373_MONOMER or MetaCyc_GH82_4444_MONOMER or MetaCyc_GH82_5163_MONOMER or MetaCyc_GH82_1112_MONOMER

44. N-Acetylputrescine:oxygen oxidoreductase(deaminating)(flavin-containing), EC 1.4.3.4
   H(+) + NH4(+) + 4-acetamidobutanal + hydrogen peroxide <=> H(+) + N-acetylputrescinium + H2O + dioxygen  (intracellular)
   Genes: Cwoe_3628 or Cwoe_4445

45. Putrescine:oxygen oxidoreductase (deaminating), EC 1.4.3.10, 1.4.3.22, 1.4.3.6
   NH4(+) + hydrogen peroxide + 4-ammoniobutanal <=> putrescine + H2O + dioxygen  (intracellular)

46. R07415, EC 1.4.3.-
   gamma-L-glutamylputrescinium(1+) + H2O + dioxygen <=> gamma-glutamyl-gamma-aminobutyraldehyde + NH4(+) + hydrogen peroxide  (intracellular)

47. R07418, EC 1.2.1.-
   2 H(+) + 4-(L-gamma-glutamylamino)butanoate + NADPH <=> gamma-glutamyl-gamma-aminobutyraldehyde + H2O + NADP(+)  (intracellular)
   Genes: MetaCyc_GH82_4900_MONOMER

48. Agmatine iminohydrolase, EC 3.5.3.12
   H2O + agmatinium(2+) <=> N-carbamoylputrescinium(1+) + NH4(+)  (intracellular)
   Genes: Cwoe_4219 or MetaCyc_GH82_4253_MONOMER

49. Creatinine iminohydrolase, EC 3.5.4.1, 3.5.4.21
   H(+) + creatinine + H2O <=> NH4(+) + N-methylhydantoin  (intracellular)
   Genes: Cwoe_5700 or Cwoe_5704

50. N-Methylimidazolidine-2,4-dione amidohydrolase (ATP-hydrolysing), EC 3.5.2.14
   2 H(+) + N-carbamoylsarcosinate + ADP + phosphate <=> N-methylhydantoin + 2 H2O + ATP  (intracellular)
   Genes: Cwoe_0497 or Cwoe_0498 or Cwoe_1856 or Cwoe_1857 or Cwoe_2130 or Cwoe_2132 or Cwoe_2209 or Cwoe_2293 or Cwoe_2299 or Cwoe_2300 or Cwoe_2632 or Cwoe_2633 or Cwoe_4084 or Cwoe_4389

51. L-Glutamine amidohydrolase, EC 1.4.1.13, 1.4.7.1, 3.5.1.2, 3.5.1.38, 4.3.3.6, 6.3.5.4, 6.3.5.5
   H2O + L-glutamine zwitterion <=> NH4(+) + L-glutamate  (intracellular)
   Genes: Cwoe_0448 or Cwoe_1618 or Cwoe_4242 or Cwoe_4406 or Cwoe_4416 or MetaCyc_GH82_189_MONOMER or MetaCyc_GH82_192_MONOMER or MetaCyc_GH82_234_MONOMER or MetaCyc_GH82_1831_MONOMER or MetaCyc_GH82_3225_MONOMER or MetaCyc_GH82_5585_MONOMER or MetaCyc_GH82_1830_MONOMER or MetaCyc_GH82_3224_MONOMER or MetaCyc_GH82_5340_MONOMER or MetaCyc_GH82_5360_MONOMER

52. putrescine:2-oxoglutarate aminotransferase, EC 2.6.1.29, 2.6.1.82
   putrescine + 2-oxoglutarate <=> 4-ammoniobutanal + L-glutamate  (intracellular)
   Genes: MetaCyc_GH82_2615_MONOMER

53. 4-(Glutamylamino)butanoate amidohydrolase, EC 3.5.1.94
   4-(L-gamma-glutamylamino)butanoate + H2O <=> 4-aminobutanoate + L-glutamate  (intracellular)
   Genes: MetaCyc_GH82_4449_MONOMER

54. Carbon-dioxide:ammonia ligase (ADP-forming,carbamate-phosphorylating), EC 6.3.4.16
   3 H(+) + carbamoyl phosphate(2-) + 2 ADP + phosphate <=> CO(2) + NH4(+) + H2O + 2 ATP  (intracellular)
   Genes: MetaCyc_GH82_3225_MONOMER

55. L-arginine carboxy-lyase (agmatine-forming), EC 4.1.1.19
   H(+) + L-argininium(1+) <=> CO(2) + agmatinium(2+)  (intracellular)

56. L-ornithine carboxy-lyase (putrescine-forming), EC 4.1.1.17
   H(+) + L-ornithinium(1+) <=> putrescine + CO(2)  (intracellular)

57. N-succinyl-L-glutamate 5-semialdehyde:NAD+ oxidoreductase, EC 1.2.1.71
   2 H(+) + NADH(2-) + N-(3-carboxylatopropanoyl)-L-glutamate(3-) <=> N-succinyl-L-glutamic 5-semialdehyde(2-) + H2O + NAD(+)  (intracellular)
   Genes: MetaCyc_GH82_535_MONOMER or MetaCyc_GH82_1063_MONOMER or MetaCyc_GH82_1257_MONOMER or MetaCyc_GH82_1432_MONOMER or MetaCyc_GH82_2264_MONOMER or MetaCyc_GH82_2311_MONOMER or MetaCyc_GH82_2650_MONOMER or MetaCyc_GH82_2944_MONOMER or MetaCyc_GH82_3183_MONOMER or MetaCyc_GH82_3981_MONOMER or MetaCyc_GH82_4028_MONOMER or MetaCyc_GH82_4080_MONOMER or MetaCyc_GH82_4127_MONOMER or MetaCyc_GH82_4373_MONOMER or MetaCyc_GH82_4444_MONOMER or MetaCyc_GH82_5163_MONOMER

58. L-proline:(acceptor) oxidoreductase, EC 1.5.99.8
   H(+) + AH2 + (S)-1-pyrroline-5-carboxylate <=> L-proline + an oxidized electron acceptor  (intracellular)
   Genes: Cwoe_0662 or Cwoe_3163 or Cwoe_3521 or MetaCyc_GH82_662_MONOMER or MetaCyc_GH82_3184_MONOMER

59. Creatine amidinohydrolase, EC 3.5.3.3
   H2O + creatine zwitterion <=> urea + sarcosine  (intracellular)
   Genes: MetaCyc_GH82_813_MONOMER

60. N-acetyl-L-citrulline amidohydrolase, EC 3.5.1.16, 3.5.1.-
   H2O + N-acetyl-L-citrullinate <=> L-citrulline zwitterion + acetate  (intracellular)
   Genes: Cwoe_0810 or Cwoe_2321 or Cwoe_2784 or Cwoe_2806 or Cwoe_4015 or MetaCyc_GH82_812_MONOMER

61. ATP:N-acetyl-L-glutamate 5-phosphotransferase, EC 2.7.2.8
   ATP + N-acetyl-L-glutamate(2-) <=> N-acetyl-L-gamma-glutamyl phosphate(3-) + ADP  (intracellular)
   Genes: Cwoe_3613 or MetaCyc_GH82_3637_MONOMER

62. D-4-Hydroxy-2-oxoglutarate glyoxylate-lyase, EC 4.1.1.3, 4.1.2.14, 4.1.3.16
   pyruvate + glyoxylate <=> D-4-hydroxy-2-oxoglutarate  (intracellular)
   Genes: Cwoe_2941 or Cwoe_2976 or Cwoe_3830 or Cwoe_4677

63. Creatinine amidohydrolase, EC 3.5.2.10
   creatinine + H2O <=> creatine zwitterion  (intracellular)
   Genes: Cwoe_1248 or Cwoe_2975 or Cwoe_5108 or MetaCyc_GH82_1258_MONOMER or MetaCyc_GH82_2226_MONOMER or MetaCyc_GH82_2809_MONOMER or MetaCyc_GH82_2957_MONOMER or MetaCyc_GH82_2992_MONOMER or MetaCyc_GH82_5146_MONOMER

Genes: Cwoe_3503, Cwoe_3504, MetaCyc_GH82_3524_MONOMER, MetaCyc_GH82_3525_MONOMER, Cwoe_3610, MetaCyc_GH82_3634_MONOMER, Cwoe_3544, MetaCyc_GH82_3568_MONOMER, Cwoe_0703, Cwoe_4091, Cwoe_1817, Cwoe_1818, MetaCyc_GH82_1831_MONOMER, Cwoe_0448, Cwoe_1618, Cwoe_4242, Cwoe_4406, Cwoe_4416, MetaCyc_GH82_448_MONOMER, MetaCyc_GH82_1630_MONOMER, MetaCyc_GH82_4276_MONOMER, MetaCyc_GH82_4440_MONOMER, Cwoe_0535, Cwoe_3163, MetaCyc_GH82_3183_MONOMER, Cwoe_2444, Cwoe_0778, MetaCyc_GH82_780_MONOMER, Cwoe_0654, Cwoe_2669, Cwoe_5820, MetaCyc_GH82_654_MONOMER, MetaCyc_GH82_996_MONOMER, MetaCyc_GH82_2684_MONOMER, MetaCyc_GH82_5868_MONOMER, Cwoe_3614, MetaCyc_GH82_3638_MONOMER, Cwoe_3613, MetaCyc_GH82_3637_MONOMER, Cwoe_3615, MetaCyc_GH82_3639_MONOMER, Cwoe_0810, Cwoe_2321, Cwoe_2784, Cwoe_2806, Cwoe_4015, MetaCyc_GH82_812_MONOMER, Cwoe_3521, Cwoe_0662, MetaCyc_GH82_3542_MONOMER, MetaCyc_GH82_662_MONOMER, MetaCyc_GH82_3184_MONOMER, Cwoe_2941, Cwoe_2976, Cwoe_3830, Cwoe_4677, Cwoe_0497, Cwoe_0498, Cwoe_1856, Cwoe_1857, Cwoe_2130, Cwoe_2132, Cwoe_2209, Cwoe_2293, Cwoe_2299, Cwoe_2300, Cwoe_2632, Cwoe_2633, Cwoe_4084, Cwoe_4389, Cwoe_1278, Cwoe_5815, MetaCyc_GH82_530_MONOMER, MetaCyc_GH82_575_MONOMER, MetaCyc_GH82_1289_MONOMER, MetaCyc_GH82_2042_MONOMER, MetaCyc_GH82_2135_MONOMER, MetaCyc_GH82_2141_MONOMER, MetaCyc_GH82_2256_MONOMER, MetaCyc_GH82_2343_MONOMER, MetaCyc_GH82_2596_MONOMER, MetaCyc_GH82_3015_MONOMER, MetaCyc_GH82_3907_MONOMER, MetaCyc_GH82_4401_MONOMER, MetaCyc_GH82_5863_MONOMER, Cwoe_2579, Cwoe_4275, MetaCyc_GH82_2594_MONOMER, MetaCyc_GH82_4309_MONOMER, Cwoe_4219, MetaCyc_GH82_4253_MONOMER, Cwoe_4218, Cwoe_2670, MetaCyc_GH82_2685_MONOMER, Cwoe_2672, MetaCyc_GH82_2687_MONOMER, Cwoe_2249, Cwoe_2635, MetaCyc_GH82_991_MONOMER, MetaCyc_GH82_1564_MONOMER, MetaCyc_GH82_2125_MONOMER, MetaCyc_GH82_2260_MONOMER, MetaCyc_GH82_2616_MONOMER, MetaCyc_GH82_4271_MONOMER, Cwoe_3628, Cwoe_4445, MetaCyc_GH82_535_MONOMER, MetaCyc_GH82_1063_MONOMER, MetaCyc_GH82_1257_MONOMER, MetaCyc_GH82_1432_MONOMER, MetaCyc_GH82_2264_MONOMER, MetaCyc_GH82_2311_MONOMER, MetaCyc_GH82_2650_MONOMER, MetaCyc_GH82_2944_MONOMER, MetaCyc_GH82_3981_MONOMER, MetaCyc_GH82_4028_MONOMER, MetaCyc_GH82_4080_MONOMER, MetaCyc_GH82_4127_MONOMER, MetaCyc_GH82_4373_MONOMER, MetaCyc_GH82_4444_MONOMER, MetaCyc_GH82_5163_MONOMER, MetaCyc_GH82_1112_MONOMER, Cwoe_1248, Cwoe_2975, Cwoe_5108, MetaCyc_GH82_1258_MONOMER, MetaCyc_GH82_2226_MONOMER, MetaCyc_GH82_2809_MONOMER, MetaCyc_GH82_2957_MONOMER, MetaCyc_GH82_2992_MONOMER, MetaCyc_GH82_5146_MONOMER, Cwoe_5700, Cwoe_5704, MetaCyc_GH82_189_MONOMER, MetaCyc_GH82_192_MONOMER, MetaCyc_GH82_234_MONOMER, MetaCyc_GH82_3225_MONOMER, MetaCyc_GH82_5585_MONOMER, MetaCyc_GH82_1830_MONOMER, MetaCyc_GH82_3224_MONOMER, MetaCyc_GH82_5340_MONOMER, MetaCyc_GH82_5360_MONOMER, MetaCyc_GH82_1573_MONOMER, MetaCyc_GH82_3636_MONOMER, MetaCyc_GH82_2985_MONOMER, MetaCyc_GH82_4450_MONOMER, MetaCyc_GH82_2615_MONOMER, MetaCyc_GH82_813_MONOMER, MetaCyc_GH82_4900_MONOMER, MetaCyc_GH82_4449_MONOMER